De Novo Triacylglycerol Biosynthesis TG(22:1(13Z)/20:1(11Z)/22:2(13Z,16Z)) (PW138588)

Organism: Mus musculus
Category: Metabolic
Propagated by homology from PW024433

Summary:
A triglyceride (TG, triacylglycerol, TAG, or triacylglyceride) is an ester derived from glycerol and three fatty acids. Triglycerides are the main constituents of body fat in humans and other animals, as well as vegetable fat. They are also present in the blood to enable the bidirectional transference of adipose fat and blood glucose from the liver, and are a major component of human skin oils. (Wikipedia) De novo biosynthesis of triglycerides is also known as the phosphatidic acid pathway, and it is mainly associated with the liver and adipose tissue. All membrane-localized enzymes are coloured dark green in the image. First, dihydroxyacetone phosphate (or glycerone phosphate) from glycolysis is used by the cytosolic enzyme glycerol-3-phosphate dehydrogenase [NAD(+)] to synthesize sn-glycerol 3-phosphate. Second, the mitochondrial outer membrane enzyme glycerol-3-phosphate acyltransferase esterifies an acyl-group to the sn-1 position of sn-glycerol 3-phosphate to form 1-acyl-sn-glycerol 3-phosphate (lysophosphatidic acid or LPA). The next three steps are localized to the endoplasmic reticulum membrane. The enzyme 1-acyl-sn-glycerol-3-phosphate acyltransferase converts LPA into phosphatidic acid (1,2-diacyl-sn-glycerol 3-phosphate) by esterifying an acyl-group to the sn-2 position of the glycerol backbone. Next, magnesium-dependent phosphatidate phosphatase catalyzes the conversion of phosphatidic acid into diacylglycerol. Last, the enzyme diacylglycerol O-acyltransferase synthesizes triacylglycerol from diacylglycerol and a fatty acyl-CoA.

Proteins:
Glycerol-3-phosphate dehydrogenase [NAD(+)], cytoplasmic (Gpd1, P13707); Glycerol-3-phosphate dehydrogenase [NAD(+)], cytoplasmic (Gpd1, Q5DTS5); Glycerol-3-phosphate acyltransferase; 1-acyl-sn-glycerol-3-phosphate acyltransferase

Genes in the diagram:
Gpam, Agpat1, Lpin1, Dgat1

Metabolites:
Coenzyme A; DG(22:1(13Z)/20:1(11Z)/0:0); Dihydroxyacetone phosphate; Docosadienoyl-CoA; Erucoyl-CoA; Glycerol 3-phosphate; Gondoyl-CoA; Hydrogen Ion; LysoPA(22:1(13Z)/0:0); NAD; NADH; PA(22:1(13Z)/20:1(11Z)); Phosphate; TG(22:1(13Z)/20:1(11Z)/22:2(13Z,16Z)); Water

Reactions among these elements:
1. Dihydroxyacetone phosphate + NADH => Glycerol 3-phosphate + NAD; catalysed by Glycerol-3-phosphate dehydrogenase [NAD(+)], cytoplasmic (Gpd1)
2. Erucoyl-CoA + Glycerol 3-phosphate => Coenzyme A + LysoPA(22:1(13Z)/0:0); catalysed by Glycerol-3-phosphate acyltransferase (Gpam)
3. LysoPA(22:1(13Z)/0:0) + Gondoyl-CoA => Coenzyme A + PA(22:1(13Z)/20:1(11Z)); catalysed by 1-Acyl-sn-glycerol-3-phosphate acyltransferase
4. PA(22:1(13Z)/20:1(11Z)) + Water => DG(22:1(13Z)/20:1(11Z)/0:0) + Phosphate; catalysed by Phosphatidate phosphatase
5. DG(22:1(13Z)/20:1(11Z)/0:0) + Docosadienoyl-CoA => TG(22:1(13Z)/20:1(11Z)/22:2(13Z,16Z)) + Coenzyme A; catalysed by Diacylglycerol O-acyltransferase